Vancomycin resistance - Nitratidesulfovibrio vulgaris RCH1
KEGG pathway dvg01502
Organism: Nitratidesulfovibrio vulgaris RCH1 (Prokaryotes > Bacteria > Thermodesulfobacteriota > Nitratidesulfovibrio)
Derived from the reference map by orthology, which does not show that the pathway is active here.
Class: Human Diseases > Drug resistance: antimicrobial

Genes:
  Deval_0301: D-alanine/D-alanine ligase [K01921; EC 6.3.2.4]
  Deval_0883: alanine racemase [K01775; EC 5.1.1.1]
  Deval_2313: UDP-N-acetylmuramoylalanyl-D-glutamyl-2,6-diaminopimelate/D-alanyl-D-alanyl ligase [K01929; EC 6.3.2.10]
  Deval_2312: phospho-N-acetylmuramoyl-pentapeptide-transferase [K01000; EC 2.7.8.13]
  Deval_2309: UDP-N-acetylglucosamine--N-acetylmuramyl-(pentapeptide) pyrophosphoryl-undecaprenol N-acetylglucosamine transferase [K02563; EC 2.4.1.227]
